Alternate Carbon Metabolism in Limosilactobacillus reuteri
Subsystem of Lreu_SD2112 (Lactobacillus_reuteri_MM41A_GEM), a genome-scale metabolic model of Limosilactobacillus reuteri. It holds 46 reactions and 89 genes.
The model file names no subsystems; reactions are grouped by the subsystem or pathway that their identifiers have in BiGG, VMH, KEGG or MetaCyc, so a group may be only a fragment of its pathway.

1. Adenosine hydrolase, EC 3.2.2.1, 3.2.2.7, 3.2.2.8
   Adenosine + H2O => Adenine + D-Ribose  (cytosol)
   Genes: HMPREF0538_RS04085 or lp_2825_missing or HMPREF0538_RS06100

2. Ribokinase, EC 2.7.1.15
   ATP + D-Ribose => ADP + H+ + Alpha-D-Ribose 5-phosphate  (cytosol)
   Genes: (HMPREF0538_RS08010 or (lp_3660_missing or lp_0500_missing or HMPREF0538_RS01455)) or (LAR_RS00830_missing or HMPREF0538_RS08010)

3. Phosphopentomutase, EC 5.4.2.-, 5.4.2.2, 5.4.2.7
   Alpha-D-Ribose 1-phosphate <=> Alpha-D-Ribose 5-phosphate  (cytosol)
   Genes: HMPREF0538_RS06150 or HMPREF0538_RS06650

4. Ribose 5-phosphate phosphatase
   H2O + Alpha-D-Ribose 5-phosphate => Phosphate + D-Ribose  (cytosol)
   Genes: b2293_missing or b2690_missing or HMPREF0538_RS08735 or HMPREF0538_RS08830 or HMPREF0538_RS06885

5. Alcohol dehydrogenase (glycerol), EC 1.1.1.21, 1.1.1.72
   D-Glyceraldehyde + H+ + NADH <=> Glycerol + NAD+  (cytosol)
   Genes: (HMPREF0538_RS02995 or HMPREF0538_RS07540) or (HMPREF0538_RS07790 or LAR_RS08475_missing)

6. Glycerol dehydrogenase, EC 1.1.1.6
   Glycerol + NAD+ => Dihydroxyacetone + H+ + NADH  (cytosol)
   Genes: HMPREF0538_RS05135

7. Dihydroxyacetone phosphotransferase, EC 2.7.1.121
   Dihydroxyacetone + Phosphoenolpyruvate => Dihydroxyacetone phosphate + Pyruvate  (cytosol)
   Genes: ((HMPREF0538_RS01735 and LLMG_RS01350_missing and LLMG_RS01335_missing and LLMG_RS01355_missing and HMPREF0538_RS08285) or (b2415_missing and b1198_missing and b1200_missing and HMPREF0538_RS01730 and b1199_missing)) or (((lp_0166_missing and lp_0169_missing) and lp_0170_missing and HMPREF0538_RS01735 and HMPREF0538_RS08285) or ((lp_0168_missing and lp_0169_missing) and lp_0170_missing and HMPREF0538_RS01735 and HMPREF0538_RS08285))

8. Alkaline phosphatase, EC 3.1.3.-, 3.1.3.1, 3.1.3.2
   Dihydroxyacetone phosphate + H2O => Dihydroxyacetone + Phosphate  (cytosol)
   Genes: HMPREF0538_RS04735 or HMPREF0538_RS05130

9. Glycerol-3-phosphate dehydrogenase (NADP), EC 1.1.1.94
   Glycerol 3-phosphate + NADP+ <=> Dihydroxyacetone phosphate + H+ + NADPH  (cytosol)
   Genes: HMPREF0538_RS07805

10. Tagatose-bisphosphate aldolase, EC 4.1.2.40
   D-Tagatose 1,6-biphosphate <=> Dihydroxyacetone phosphate + Glyceraldehyde 3-phosphate  (cytosol)
   Genes: (b3132_missing and HMPREF0538_RS06965) or (b2095_missing and b2096_missing)

11. Glycerol kinase, EC 2.7.1.30
   ATP + Glycerol => ADP + Glycerol 3-phosphate + H+  (cytosol)
   Genes: (LLMG_RS05335_missing or HMPREF0538_RS00580) or (lp_0834_missing or HMPREF0538_RS00580)

12. Glycerol-3-phosphatase, EC 3.1.3.21
   Glycerol 3-phosphate + H2O => Glycerol + Phosphate  (cytosol)
   Genes: HMPREF0538_RS08735 or HMPREF0538_RS08830

13. L-arabinose isomerase, EC 5.3.1.4, 5.3.1.5
   L-Arabinose <=> L-Ribulose  (cytosol)
   Genes: HMPREF0538_RS08420

14. L-ribulokinase (L-ribulose), EC 2.7.1.16
   ATP + L-Ribulose => ADP + H+ + L-Ribulose 5-phosphate  (cytosol)
   Genes: HMPREF0538_RS08410

15. L-ribulose-phosphate 4-epimerase, EC 5.1.3.4
   L-Ribulose 5-phosphate <=> D-Xylulose 5-phosphate  (cytosol)
   Genes: b4198_missing or HMPREF0538_RS08415 or b3583_missing

16. Cytidine hydrolase, EC 3.2.2.3, 3.2.2.8
   Cytidine + H2O => Cytosine + D-Ribose  (cytosol)
   Genes: HMPREF0538_RS10650 or b2162_missing or HMPREF0538_RS06100

17. 2,5-diketo-D-gluconate reductase
   2,5-diketo-D-gluconate + H+ + NADPH => 2-Dehydro-L-gulonate + NADP+  (cytosol)
   Genes: (HMPREF0538_RS05430 or b0207_missing) or (HMPREF0538_RS05430 or HMPREF0538_RS04800 or HMPREF0538_RS08430 or HMPREF0538_RS10995)

18. 2,5-diketo-D-gluconate reductase (NADH)
   2,5-diketo-D-gluconate + H+ + NADH => 5-Dehydro-D-gluconate + NAD+  (cytosol)
   Genes: HMPREF0538_RS05430 or HMPREF0538_RS04800 or HMPREF0538_RS08430 or HMPREF0538_RS10995

19. 2,5-diketo-D-gluconate reductase (NADPH), EC 1.1.1.-, 1.1.1.215
   2,5-diketo-D-gluconate + H+ + NADPH => 5-Dehydro-D-gluconate + NADP+  (cytosol)
   Genes: HMPREF0538_RS05430 or HMPREF0538_RS04800 or HMPREF0538_RS08430 or HMPREF0538_RS10995

20. Deoxyribokinase, EC 2.7.1.15
   ATP + Deoxyribose => 2-Deoxy-D-ribose 5-phosphate + ADP + H+  (cytosol)
   Genes: (HMPREF0538_RS08010 or (lp_0500_missing or HMPREF0538_RS01455 or lp_3660_missing)) or (LAR_RS00830_missing or HMPREF0538_RS08010)

21. Deoxyribose-phosphate aldolase, EC 4.1.2.4
   2-Deoxy-D-ribose 5-phosphate => Acetaldehyde + Glyceraldehyde 3-phosphate  (cytosol)
   Genes: HMPREF0538_RS06145

22. aldehyde dehydrogenase (acetaldehyde, NAD), EC 1.2.1.3, 1.2.1.5
   Acetaldehyde + H2O + NAD+ => Acetate + 2 H+ + NADH  (cytosol)
   Genes: HMPREF0538_RS07540

23. Phosphopentomutase 2 (deoxyribose), EC 5.4.2.7
   2-Deoxy-D-ribose 1-phosphate <=> 2-Deoxy-D-ribose 5-phosphate  (cytosol)
   Genes: HMPREF0538_RS06150 or HMPREF0538_RS06650

24. Erythrose-4-phosphate phosphatase
   D-Erythrose 4-phosphate + H2O => D-erythrose + Phosphate  (cytosol)
   Genes: b3826_missing or b2293_missing or HMPREF0538_RS08735 or b2690_missing or b1727_missing

25. D-fructose 1-phosphate phosphatase
   D-Fructose 1-phosphate + H2O => D-Fructose + Phosphate  (cytosol)
   Genes: HMPREF0538_RS08735 or b2690_missing or b2293_missing or HMPREF0538_RS06885

26. Hexokinase (D-fructose:ATP), EC 2.7.1.1, 2.7.1.4
   ATP + D-Fructose => ADP + D-Fructose 6-phosphate + H+  (cytosol)
   Genes: HMPREF0538_RS10790

27. D-fructose 6-phosphate phosphatase
   D-Fructose 6-phosphate + H2O => D-Fructose + Phosphate  (cytosol)
   Genes: b2293_missing or HMPREF0538_RS06885 or HMPREF0538_RS08735 or b2690_missing or b3826_missing

28. mannitol-1-phosphate 5-dehydrogenase, EC 1.1.1.17
   D-Mannitol 1-phosphate + NAD+ <=> D-Fructose 6-phosphate + H+ + NADH  (cytosol)
   Genes: HMPREF0538_RS04925

29. Glucosamine-6-phosphate deaminase, EC 3.5.99.6
   D-Glucosamine 6-phosphate + H2O => D-Fructose 6-phosphate + Ammonium  (cytosol)
   Genes: HMPREF0538_RS00280

30. a galactosidase melibiose, EC 3.2.1.22
   H2O [cytosol] + Melibiose [default] => D-Galactose [cytosol] + D-Glucose [cytosol]
   Genes: HMPREF0538_RS10800

31. Galactokinase, EC 2.7.1.6
   ATP + D-Galactose <=> ADP + Alpha-D-Galactose 1-phosphate + H+  (cytosol)
   Genes: HMPREF0538_RS04755

32. maltose phosphorylase
   Phosphate + Trehalose <=> Beta D Glucose 1 phosphate + D-Glucose  (cytosol)
   Genes: HMPREF0538_RS05875

33. Gamma-glutamyl-gamma-aminobutyric acid hydrolase, EC 3.5.1.94
   Gamma-glutamyl-gamma aminobutyric acid + H2O => 4-Aminobutanoate + L-Glutamate  (cytosol)
   Genes: HMPREF0538_RS05915

34. Gluconokinase, EC 2.7.1.12
   ATP + D Gluconate => 6-Phospho-D-gluconate + ADP + H+  (cytosol)
   Genes: HMPREF0538_RS10245

35. B-galactosidase, EC 3.2.1.108, 3.2.1.23
   H2O + Lactose => D-Galactose + D-Glucose  (cytosol)
   Genes: (HMPREF0538_RS07370 and HMPREF0538_RS07375) or (HMPREF0538_RS07375 or HMPREF0538_RS00685)

36. Maltose O-acetyltransferase, EC 2.3.1.79
   Acetyl-CoA + Maltose => Acetyl-maltose + CoA  (cytosol)
   Genes: HMPREF0538_RS08085 or LLMG_RS08595_missing

37. phosphoglycolate phosphatase, EC 3.1.3.18
   2-Phosphoglycolate + H2O => Glycolate + Phosphate  (cytosol)
   Genes: HMPREF0538_RS04060

38. Phosphoglucomutase, EC 5.4.2.2, 5.4.2.5, 5.4.2.8
   D-Glucose 1-phosphate <=> D-Glucose 6-phosphate  (cytosol)
   Genes: (HMPREF0538_RS08035 or (b0688_missing or b2690_missing or HMPREF0538_RS05880)) or HMPREF0538_RS07850

39. phosphomannomutase, EC 5.4.2.8
   D-Mannose 1-phosphate [default] <=> D-Mannose 6-phosphate [cytosol]
   Genes: HMPREF0538_RS07850

40. Mannose 6-phosphate phosphatase
   H2O + D-Mannose 6-phosphate => D-Mannose + Phosphate  (cytosol)
   Genes: HMPREF0538_RS06885 or HMPREF0538_RS08735 or b1727_missing or b3826_missing

41. propanediol dehydratase, EC 4.2.1.28
   (R)-Propane-1,2-diol => H2O + Propanal  (cytosol)
   Genes: HMPREF0538_RS04580 and HMPREF0538_RS04585 and HMPREF0538_RS04590

42. Phosphate acetyltransferase, EC 2.3.1.222, 2.3.1.8
   Phosphate + Propanoyl-CoA => CoA + Propanoyl phosphate  (cytosol)
   Genes: HMPREF0538_RS07975 or HMPREF0538_RS04555

43. alpha-glucoside glucohydrolase, EC 2.4.1.10, 2.4.1.4, 2.4.1.9
   H2O [cytosol] + Sucrose [default] => D-Fructose [cytosol] + D-Glucose [cytosol]
   Genes: HMPREF0538_RS00225

44. UDPglucose 4-epimerase, EC 5.1.3.2
   UDPglucose <=> UDPgalactose  (cytosol)
   Genes: HMPREF0538_RS07640 or HMPREF0538_RS00545 or lp_2105_missing or lp_3481_missing

45. Uridine hydrolase, EC 3.2.2.3
   H2O + Uridine => D-Ribose + Uracil  (cytosol)
   Genes: HMPREF0538_RS10650 or b2162_missing or HMPREF0538_RS06100

46. Xylulokinase, EC 2.7.1.17
   ATP + D-Xylulose => ADP + H+ + D-Xylulose 5-phosphate  (cytosol)
   Genes: (b0063_missing or HMPREF0538_RS10245) or HMPREF0538_RS08110